AGORA2 Klebsiella pneumoniae subsp pneumoniae 12 3578: Steroid metabolism
Organism: Klebsiella pneumoniae subsp pneumoniae 12 3578
5 reactions and 10 genes.
Reactions are grouped by the subsystem they have in other AGORA2 strains.

- Acetyl-CoA + cortisol <-> CoA + Hydrocortisone acetate in the cytoplasm. Acetyl-CoA:cortisol O-acetyltransferase, encoded by WP_002922426.1.
- 5alpha-Cholestan-3-one + NADP+ <-> 4-Cholesten-3-one + H+ + NADPH in the cytoplasm. 5alpha-cholestan-3-one:NADP+ delta7-oxidoreductase, encoded by WP_004202690.1.
- 25(S)-trihydroxycoprostanoyl-CoA + NAD+ <-> 3a,7a-Dihydroxy-5b-24-oxocholestanoyl-CoA + H+ + NADH in the cytoplasm. 3alpha,7alpha,24-trihydroxy-5beta-cholestanoyl-CoA oxidoreductase (NAD), encoded by J175_RS0108390 or J175_RS0108985 or J175_RS0107070 or WP_032446986.1.
- 11-deoxycorticosterone <-> 20-Hydroxy-3-oxopregn-4-en-21-al in the cytoplasm. 11-Deoxycorticosterone ketol-isomerase, encoded by J175_RS0105380 or WP_004205524.1.
- 20-hydroxycholesterol + H+ + NADPH + O2 -> 17Alpha,20Alpha-Dihydroxycholesterol + H2O + NADP+ in the cytoplasm. 20Alpha-Hydroxycholesterol, Hydrogen-Donor:Oxygen Oxidoreductase (17-Alpha-Hydroxylating) (EC 1.14.99.9), encoded by WP_017901293.1 or WP_017901446.1.